One subsystem of Path2Models BMID000000140953, a genome-scale metabolic model of Ralstonia solanacearum CFBP2957: 19 reactions and 17 genes.
The model assigns no subsystems; reactions are grouped by the KEGG pathway of their KEGG reaction, so a group may be only a fragment of its pathway. Arrows are two-way because the pipeline did not curate directions.

reaction | equation | compartment | EC | gene rule | PMID
CDP-diacylglycerol:L-serine 3-phosphatidyltransferase | H(+) + CMP + 3-sn-phosphatidyl-L-serine <=> a CDP-diacylglycerol + L-serine | intracellular | 2.7.8.8 | RCFBP_11316 | -
CTP:phosphatidate cytidyltransferase | H(+) + diphosphate(3-) + a CDP-diacylglycerol <=> H(+) + a 1,2-diacylglycerol-3-phosphate + CTP(3-) | intracellular | 2.7.7.41 | RCFBP_20024 | -
acyl-CoA:1-acyl-sn-glycerol-3-phosphate 2-O-acyltransferase | a 1,2-diacylglycerol-3-phosphate + CoA <=> 1-acyl-sn-glycerol 3-phosphate + acyl-CoA | intracellular | 2.3.1.51 | RCFBP_20735 or RCFBP_20959 | -
acyl-CoA:sn-glycerol-3-phosphate 1-O-acyltransferase | CoA + 1-acyl-sn-glycerol 3-phosphate <=> acyl-CoA + sn-glycerol 3-phosphate(2-) | intracellular | 2.3.1.15 | RCFBP_10850 or RCFBP_20429 | -
sn-Glycero-3-phosphoethanolamine glycerophosphohydrolase | H2O + sn-glycero-3-phosphoethanolamine zwitterion <=> H(+) + ethanolamine + sn-glycerol 3-phosphate(2-) | intracellular | 3.1.4.2, 3.1.4.46 | RCFBP_20160 or RCFBP_20979 | -
ethanolamine ammonia-lyase (acetaldehyde-forming) | NH4(+) + acetaldehyde <=> ethanolamine | intracellular | 4.3.1.7 | RCFBP_10310 or RCFBP_10311 | -
L-1-phosphatidylethanolamine:L-serine phosphatidyltransferase | ethanolamine + 3-sn-phosphatidyl-L-serine <=> sn-glycero-3-phosphoethanolamine zwitterion + L-serine | intracellular | 2.7.8.29 | RCFBP_11315 | -
Phsophatidyl-L-serine carboxy-lyase | H(+) + 3-sn-phosphatidyl-L-serine <=> CO(2) + sn-glycero-3-phosphoethanolamine zwitterion | intracellular | 4.1.1.65 | RCFBP_11315 | -
sn-Glycerol-3-phosphate:NAD+ 2-oxidoreductase | H(+) + NADH(2-) + glycerone phosphate <=> sn-glycerol 3-phosphate(2-) + NAD(+) | intracellular | 1.1.1.261, 1.1.1.8, 1.1.1.94 | RCFBP_21130 | -
sn-Glycerol-3-phosphate:NADP+ 2-oxidoreductase | H(+) + NADPH + glycerone phosphate <=> NADP(+) + sn-glycerol 3-phosphate(2-) | intracellular | 1.1.1.261, 1.1.1.94 | RCFBP_21130 | -
sn-Glycerol-3-phosphate:(acceptor) 2-oxidoreductase | H(+) + sn-glycerol 3-phosphate(2-) + FAD <=> H(+) + FADH2 + glycerone phosphate | intracellular | 1.1.5.3, 1.1.99.5 | RCFBP_10400 | -
Phosphatidylglycerophosphate phosphohydrolase | H2O + 3-(3-sn-phosphatidyl)-sn-glycerol 1-phosphate <=> sn-glycerol 3-phosphate(2-) + phosphate | intracellular | 3.1.3.27 | RCFBP_10691 | -
sn-Glycero-3-phosphocholine glycerophosphohydrolase | H2O + L-alpha-glycerophosphocholine <=> H(+) + sn-glycerol 3-phosphate(2-) + choline | intracellular | 3.1.4.2, 3.1.4.46 | RCFBP_20160 or RCFBP_20979 | -
CDP-diacylglycerol:sn-glycerol-3-phosphate 3-phosphatidyltransferase | H(+) + CMP + 3-(3-sn-phosphatidyl)-sn-glycerol 1-phosphate <=> a CDP-diacylglycerol + sn-glycerol 3-phosphate(2-) | intracellular | 2.7.8.5 | RCFBP_20405 | -
CDP-diacylglycerol:phosphatidylglycerol 3-phosphatidyltransferase | H(+) + CMP + a cardiolipin <=> a CDP-diacylglycerol + sn-glycerol 3-phosphate(2-) | intracellular | 2.7.8.-, 2.7.8.5 | RCFBP_21014 | -
R07390 | alditol + a cardiolipin <=> 2 sn-glycerol 3-phosphate(2-) | intracellular | 2.7.8.- | RCFBP_21014 | -
ATP:1,2-diacylglycerol 3-phosphotransferase | H(+) + a 1,2-diacylglycerol-3-phosphate + ADP <=> ATP + 1,2-diacyl-sn-glycerol | intracellular | 2.7.1.107 | RCFBP_11304 | -
1,2-diacyl-sn-glycerol 3-phosphate phosphohydrolase | 1,2-diacyl-sn-glycerol + phosphate <=> a 1,2-diacylglycerol-3-phosphate + H2O | intracellular | 3.1.3.4, 3.1.3.81 | RCFBP_11304 | -
CTP:1,2-diacyl-sn-glycerol 3-phosphotransferase | H(+) + a 1,2-diacylglycerol-3-phosphate + CDP <=> 1,2-diacyl-sn-glycerol + CTP(3-) | intracellular | 2.7.1.174 | RCFBP_11304 | -

Subsystem: Glycerophospholipid metabolism